Exchange/demand reaction in Erysipelotrichaceae nov ERR1203923
Subsystem of AGORA2 Erysipelotrichaceae nov ERR1203923, a genome-scale metabolic model of Erysipelotrichaceae nov ERR1203923, version 2.01. It holds 108 reactions and 104 genes.

reaction | equation | compartment | EC | gene rule | PMID
Demand for ATP, Cytosolic | ATP + H2O → ADP + H+ + phosphate | cytosol | - | - | -
DNA replication | → DNA replication | cytosol | - | ERR1203923.contigs.RAST.CDS.608 and ERR1203923.contigs.RAST.CDS.2388 and ERR1203923.contigs.RAST.CDS.3554 and ERR1203923.contigs.RAST.CDS.427 and ERR1203923.contigs.RAST.CDS.1079 and ERR1203923.contigs.RAST.CDS.423 and unknown gene and ERR1203923.contigs.RAST.CDS.609 and ERR1203923.contigs.RAST.CDS.2885 and ERR1203923.contigs.RAST.CDS.3772 and ERR1203923.contigs.RAST.CDS.3555 and ERR1203923.contigs.RAST.CDS.3607 and ERR1203923.contigs.RAST.CDS.3570 and ERR1203923.contigs.RAST.CDS.424 and (ERR1203923.contigs.RAST.CDS.49 or ERR1203923.contigs.RAST.CDS.3807) and (ERR1203923.contigs.RAST.CDS.3214 or ERR1203923.contigs.RAST.CDS.2402) and unknown gene and ERR1203923.contigs.RAST.CDS.446 and ERR1203923.contigs.RAST.CDS.2392 and ERR1203923.contigs.RAST.CDS.1080 and ERR1203923.contigs.RAST.CDS.3571 and ERR1203923.contigs.RAST.CDS.3252 and unknown gene | -
Protein biosynthesis | → Protein biosynthesis | cytosol | - | ERR1203923.contigs.RAST.CDS.1626 and ERR1203923.contigs.RAST.CDS.3736 and ERR1203923.contigs.RAST.CDS.3757 and ERR1203923.contigs.RAST.CDS.2507 and ERR1203923.contigs.RAST.CDS.2502 and ERR1203923.contigs.RAST.CDS.2512 and ERR1203923.contigs.RAST.CDS.2503 and ERR1203923.contigs.RAST.CDS.3685 and ERR1203923.contigs.RAST.CDS.2405 and ERR1203923.contigs.RAST.CDS.48 and ERR1203923.contigs.RAST.CDS.604 and ERR1203923.contigs.RAST.CDS.2513 and ERR1203923.contigs.RAST.CDS.2500 and ERR1203923.contigs.RAST.CDS.2501 and ERR1203923.contigs.RAST.CDS.656 and ERR1203923.contigs.RAST.CDS.3806 and ERR1203923.contigs.RAST.CDS.606 and ERR1203923.contigs.RAST.CDS.1273 and ERR1203923.contigs.RAST.CDS.2971 and ERR1203923.contigs.RAST.CDS.3103 and ERR1203923.contigs.RAST.CDS.2509 and ERR1203923.contigs.RAST.CDS.1356 and unknown gene and ERR1203923.contigs.RAST.CDS.2517 and ERR1203923.contigs.RAST.CDS.3786 and ERR1203923.contigs.RAST.CDS.2515 and ERR1203923.contigs.RAST.CDS.2519 and ERR1203923.contigs.RAST.CDS.2972 and ERR1203923.contigs.RAST.CDS.3746 and ERR1203923.contigs.RAST.CDS.655 and ERR1203923.contigs.RAST.CDS.186 and ERR1203923.contigs.RAST.CDS.3581 and ERR1203923.contigs.RAST.CDS.2508 and ERR1203923.contigs.RAST.CDS.2506 and ERR1203923.contigs.RAST.CDS.3897 and ERR1203923.contigs.RAST.CDS.3242 and ERR1203923.contigs.RAST.CDS.3781 and ERR1203923.contigs.RAST.CDS.1492 and ERR1203923.contigs.RAST.CDS.2527 and ERR1203923.contigs.RAST.CDS.1209 and ERR1203923.contigs.RAST.CDS.2504 and ERR1203923.contigs.RAST.CDS.3684 and unknown gene and ERR1203923.contigs.RAST.CDS.2505 and ERR1203923.contigs.RAST.CDS.2524 and ERR1203923.contigs.RAST.CDS.45 and ERR1203923.contigs.RAST.CDS.3484 and ERR1203923.contigs.RAST.CDS.1491 and ERR1203923.contigs.RAST.CDS.2525 and ERR1203923.contigs.RAST.CDS.2514 and ERR1203923.contigs.RAST.CDS.2973 and ERR1203923.contigs.RAST.CDS.116 and ERR1203923.contigs.RAST.CDS.541 and ERR1203923.contigs.RAST.CDS.2805 and unknown gene and ERR1203923.contigs.RAST.CDS.3528 and (ERR1203923.contigs.RAST.CDS.3107 or ERR1203923.contigs.RAST.CDS.3617) and ERR1203923.contigs.RAST.CDS.425 and unknown gene and ERR1203923.contigs.RAST.CDS.2366 and ERR1203923.contigs.RAST.CDS.2379 and ERR1203923.contigs.RAST.CDS.3753 and ERR1203923.contigs.RAST.CDS.3898 and ERR1203923.contigs.RAST.CDS.2510 and ERR1203923.contigs.RAST.CDS.540 and ERR1203923.contigs.RAST.CDS.3912 and ERR1203923.contigs.RAST.CDS.2348 and ERR1203923.contigs.RAST.CDS.605 and unknown gene and ERR1203923.contigs.RAST.CDS.2516 and ERR1203923.contigs.RAST.CDS.3769 and ERR1203923.contigs.RAST.CDS.2511 and ERR1203923.contigs.RAST.CDS.2407 and unknown gene and ERR1203923.contigs.RAST.CDS.2518 and ERR1203923.contigs.RAST.CDS.3689 and ERR1203923.contigs.RAST.CDS.50 | -
RNA transcription | → RNA transcription | cytosol | - | ERR1203923.contigs.RAST.CDS.3783 and ERR1203923.contigs.RAST.CDS.259 and ERR1203923.contigs.RAST.CDS.2976 and unknown gene and ERR1203923.contigs.RAST.CDS.1074 and ERR1203923.contigs.RAST.CDS.132 and ERR1203923.contigs.RAST.CDS.2526 and ERR1203923.contigs.RAST.CDS.3608 and unknown gene and ERR1203923.contigs.RAST.CDS.950 and ERR1203923.contigs.RAST.CDS.3530 and ERR1203923.contigs.RAST.CDS.2975 and unknown gene | -
Boundary reactions, cytosol, leaves the system: 4-Hydroxy-benzyl alcohol; 5-deoxyribose; Hydroquinone.
Boundary reactions, cytosol, both ways: 4,5-dihydroxy-2,3-pentanedione; Produced biomass; Peptidoglycan polymer (n-1 subunits).
Boundary reactions, extracellular space, both ways: meso-2,6-Diaminoheptanedioate; Acetate; Acetaldehyde; N-acetyl-D-glucosamine; Adenosylcobalamin; L-alanine; L-alanyl-L-aspartate; L-alanyl-L-glutamine; L-alanyl-L-glutamate; L-alanylglycine; L-alanyl-L-histidine; L-alanyl-L-leucine; L-alanyl-L-threonine; L-arabinose; Arbutin; Biotin; calcium(2+); Cob(I)alamin; Cob(II)alamin; Cadmium; cellobiose; L-cysteinylglycine; Chloride; Carbon dioxide; Co2+; chromate; Cu2+; 2-deoxy-D-ribose; Ethanol; Fe2+; Fe3+; Folate; Formate; D-Fructose; Fumarate; galactitol; D-Glucosamine; D-glucose; L-glutamine; Glycyl-L-asparagine; Glycyl-L-aspartate; glycine betaine; Glycerol 3-phosphate; Gly-Cys; Glycyl-L-glutamine; Glycyl-L-glutamate; Glycylleucine; Glycyl-L-methionine; Glycylphenylalanine; Glycylproline; Glycyl-L-tyrosine; proton; Water; Hg2+; Hypoxanthine; L-isoleucine; potassium; D-lactate; L-leucine; Maltose; D-Mannose; D-Methionine; L-methionine; L-methionyl-L-alanine; L-methionine-R-sulfoxide; L-Methionine Sulfoxide; magnesium; Mn2+; D-Mannitol; Menaquinone 7; Sodium; Ammonium; NMN; Nitrate; O2; Lead; L-phenylalanine; Protoheme; hydrogenphosphate; (R)-Pantothenate; Phenylpropanoate; L-proline; Putrescine; D-ribose; Riboflavin; Salicin; D-glucitol; sulfate; Spermidine; Succinate; Sucrose; Taurine; Thiamin; Trehalose; L-tyrosine; uracil; L-valine; Zinc.